Purine metabolism in Legionella longbeachae
Subsystem of 450.90 (emmamglass/PATHGENN), a genome-scale metabolic model of Legionella longbeachae. It holds 78 reactions and 102 genes.
The model file names no subsystems; reactions are grouped by the subsystem or pathway that their identifiers have in BiGG, VMH, KEGG or MetaCyc, so a group may be only a fragment of its pathway.
Gene identifiers with a prefix, such as sno:Snov_3279, appear to be sequence matches in KEGG and can belong to other species.

- APS + PPi => ATP + Sulfate in the cytosol. Sulfate Adenylyltransferase (EC 2.7.7.4), encoded by sno:Snov_3279 or pmob:HG718_01310 or arb:A9P82_09380 or azz:DEW08_13305 or dex:HWD60_19045 or nde:NIDE0411 or taz:TREAZ_1731.
- ATP + APS <=> 3-phosphoadenylylsulfate + ADP + H+ in the cytosol. Adenylylsulfate Kinase (EC 2.7.1.25), encoded by sno:Snov_3279 or pmob:HG718_01310 or azz:DEW08_13305 or dex:HWD60_19045 or nde:NIDE0411 or taz:TREAZ_1731.
- H2O + ATP => ADP + Phosphate + H+ in the cytosol. 3.6.4.9-RXN (EC 3.6.1.15, 3.6.1.3, 3.6.1.5), encoded by fpl:Ferp_0745 or saf:SULAZ_1426 or llo:LLO_0723 or lpa:lpa_01464 or saci:Sinac_7086 or mana:MAMMFC1_02834 or cmq:B840_02390 or llo:LLO_0710 or llo:LLO_0360 or coh:EAV92_14570 or thap:FNC98_12040 or gps:C427_1952.
- GDP + trdrd <=> dGDP + H2O + trdox in the cytosol. 2'-Deoxyguanosine 5'-diphosphate:oxidized-thioredoxin (EC 1.17.4.1), encoded by llo:LLO_1439 or llo:LLO_1440.
- Phosphoenolpyruvate + H+ + dGDP <=> dGTP + Pyruvate in the cytosol. dATP:pyruvate O2-phosphotransferase (EC 2.7.1.40), encoded by llo:LLO_3264.
- GDP + Phosphoenolpyruvate + H+ <=> Pyruvate + GTP in the cytosol. GTP:pyruvate 2-O-phosphotransferase (EC 2.7.1.40), encoded by llo:LLO_3264.
- Phosphoenolpyruvate + H+ + dADP <=> dATP + Pyruvate in the cytosol. dATP:pyruvate 2-O-phosphotransferase (EC 2.7.1.40), encoded by llo:LLO_3264.
- ATP + dADP <=> ADP + dATP in the cytosol. Dadp Phosphotransferase (EC 2.7.4.6), encoded by llo:LLO_1528.
- H2O + dGTP => dGMP + PPi + 2 H+ in the cytosol. 2'-Deoxyguanosine 5'-triphosphate diphosphohydrolase (EC 3.6.1.-, 3.6.1.19), encoded by llo:LLO_3056 or cst:CLOST_0588.
- H2O + dGMP => Deoxyguanosine + Phosphate in the cytosol. 2'-Deoxyguanosine 5'-monophosphate phosphohydrolase (EC 3.1.3.5), encoded by mes:Meso_2725 or pcay:FRD00_28655 or llo:LLO_1149 or bana:BARAN1_0251 or mdv:C5Q96_06450.
- H2O + dGTP <=> Triphosphate + Deoxyguanosine + H+ in the cytosol. dGTP triphosphohydrolase (EC 3.1.5.1), encoded by llo:LLO_1271.
- ATP + H+ + dGMP <=> ADP + dGDP in the cytosol. Dgmp Phosphotransferase (EC 2.7.4.12, 2.7.4.8), encoded by llo:LLO_0906.
- ATP + dGDP <=> ADP + dGTP in the cytosol. Dgdp Phosphotransferase (EC 2.7.4.6), encoded by llo:LLO_1528.
- ADP + trdrd <=> dADP + H2O + trdox in the cytosol. 2'-Deoxyadenosine 5'-diphosphate:oxidized-thioredoxin (EC 1.17.4.1), encoded by llo:LLO_1439 or llo:LLO_1440.
- ATP + H+ + dAMP <=> ADP + dADP in the cytosol. Atp:Damp Phosphotransferase (EC 2.7.4.11, 2.7.4.3), encoded by llo:LLO_1497.
- ATP => cAMP + PPi + H+ in the cytosol. Adenylate Cyclase, Nucleus (EC 4.6.1.1), encoded by arp:NIES39_E02730 or aba:Acid345_2395 or lfs:HFV01_24045 or llo:LLO_1216 or hau:Haur_2161 or llo:LLO_0753 or llo:LLO_1751 or laj:A0128_13860 or rhl:LPU83_pLPU83d0820 or llo:LLO_0181 or oxy:HCG48_24790 or llo:LLO_1197 or cyc:PCC7424_5004 or hlm:DV707_14965 or oxy:HCG48_15465 or llo:LLO_3304 or dba:Dbac_0632 or ter:Tery_3412 or llo:LLO_0532 or dwd:DSCW_61690 or oac:Oscil6304_5106 or llo:LLO_1669 or lpo:LPO_1490 or llo:LLO_2196.
- H2O + cAMP => AMP + H+ in the cytosol. Adenosine 3',5'-Phosphate 5'-Nucleotidohydrolase, Nucleus (EC 3.1.4.17, 3.1.4.53), encoded by llo:LLO_0671 or mrm:A7982_13090.
- GTP => cGMP + PPi + H+ in the cytosol. Guanylate Cyclase, Nucleus (EC 4.6.1.1, 4.6.1.2), encoded by arp:NIES39_E02730 or aba:Acid345_2395 or lfs:HFV01_24045 or pser:ABRG53_0382 or llo:LLO_1216 or hau:Haur_2161 or llo:LLO_0753 or llo:LLO_1751 or laj:A0128_13860 or rhl:LPU83_pLPU83d0820 or llo:LLO_0181 or oxy:HCG48_24790 or llo:LLO_1197 or cyc:PCC7424_5004 or hlm:DV707_14965 or oxy:HCG48_15465 or llo:LLO_3304 or dba:Dbac_0632 or ter:Tery_3412 or llo:LLO_0532 or dwd:DSCW_61690 or oac:Oscil6304_5106 or llo:LLO_1669 or lpo:LPO_1490 or llo:LLO_2196.
- H2O + cGMP <=> H+ + GMP in the cytosol. Guanosine 3',5'-Cyclic Phosphate 5'-Nucleotidohydrolase, Nucleus (EC 3.1.4.17, 3.1.4.35), encoded by llo:LLO_0671.
- H2O + GMP <=> Guanosine + Phosphate in the cytosol. 5'-AMP nucleotidase (EC 3.1.3.5), encoded by mes:Meso_2725 or pcay:FRD00_28655 or llo:LLO_1149 or bana:BARAN1_0251 or mdv:C5Q96_06450.
- H2O + Guanosine <=> Guanine + beta-D-Ribofuranose in the cytosol. Guanosine ribohydrolase (EC 3.2.2.1), encoded by cek:D0B88_01565.
- PRPP + Guanine => PPi + H+ + GMP in the cytosol. Diphosphate 5-Phospho-Alpha-D-Ribosyltransferase (EC 2.4.2.22, 2.4.2.7, 2.4.2.8), encoded by syf:Synpcc7942_2454 or pto:PTO0589 or llo:LLO_1593.
- ATP + H+ + GMP <=> ADP + GDP in the cytosol. Guanylate Kinase (EC 2.7.4.8), encoded by llo:LLO_0906.
- H2O + H+ + Guanine => NH3 + XAN in the cytosol. Guanine Deaminase (EC 3.5.4.3), encoded by mzi:HWN40_05840.
- XAN + Ribose 1-phosphate => Xanthosine + Phosphate in the cytosol. Xanthosine:Orthophosphate Ribosyltransferase (EC 2.4.2.-, 2.4.2.1), encoded by llo:LLO_1785.
- H2O + Xanthosine <=> D-Ribose + XAN in the cytosol. RXN0-363 (EC 3.2.2.1, 3.2.2.8), encoded by cek:D0B88_01565.
- PRPP + XAN => PPi + H+ + XMP in the cytosol. Xmp:Pyrophosphate Phosphoribosyltransferase (EC 2.4.2.22, 2.4.2.8), encoded by pto:PTO0589 or llo:LLO_1593.
- XMP + ATP + NH3 => GMP + PPi + AMP + 3 H+ in the cytosol. Gmp Synthetase (EC 6.3.4.1, 6.3.5.2), encoded by llo:LLO_2251 or bsto:C0V70_04755 or ftu:FTT_0909.
- H2O + ATP + L-Glutamine + XMP => PPi + AMP + L-Glutamate + 3 H+ + GMP in the cytosol. GMP synthase (EC 6.3.5.2), encoded by llo:LLO_2251 or bsto:C0V70_04755 or ftu:FTT_0909.
- IMP + H2O + NAD <=> NADH + H+ + XMP in the cytosol. IMP dehydrogenase (EC 1.1.1.205), encoded by llo:LLO_0205 or llo:LLO_2252 or mif:Metin_1180 or metf:CFE53_00535 or mjh:JH146_0021.
- H2O + XMP => Phosphate + Xanthosine in the cytosol. Xanthosine 5'-Phosphate Phosphohydrolase (EC 3.1.3.5), encoded by mes:Meso_2725 or pcay:FRD00_28655 or llo:LLO_1149 or bana:BARAN1_0251 or mdv:C5Q96_06450.
- H2O + Inosine <=> HYXN + beta-D-Ribofuranose in the cytosol. Inosinase (EC 3.2.2.1, 3.2.2.2), encoded by cek:D0B88_01565.
- H2O + H+ + Adenine <=> HYXN + NH3 in the cytosol. Adenine aminohydrolase (EC 3.5.4.2), encoded by llo:LLO_3099.
- PRPP + HYXN => PPi + H+ + IMP in the cytosol. Hypoxanthine Phosphoribosyltransferase (EC 2.4.2.8), encoded by llo:LLO_1593.
- H2O + IMP <=> Inosine + Phosphate in the cytosol. 5'-AMP nucleotidase (EC 3.1.3.5, 3.1.3.99), encoded by mes:Meso_2725 or pcay:FRD00_28655 or llo:LLO_1149 or bana:BARAN1_0251 or mdv:C5Q96_06450.
- H2O + H+ + Adenosine <=> NH3 + Inosine in the cytosol. Adenosine Deaminase (EC 3.5.4.4), encoded by llo:LLO_2699 or llo:LLO_2743.
- GTP + L-Aspartate + IMP => Adenylosuccinate + Phosphate + GDP + 2 H+ in the cytosol. ADENYLOSUCCINATE-SYNTHASE-RXN (EC 6.3.4.4), encoded by llo:LLO_2700.
- Adenylosuccinate <=> AMP + Fumarate in the cytosol. 6-N-(1,2-dicarboxyethyl)AMP AMP-lyase (EC 4.3.2.2), encoded by llo:LLO_2055.
- SAICAR <=> Fumarate + AICAR in the cytosol. 6-N-(1,2-Dicarboxyethyl)Amp Amp-Lyase (EC 4.3.2.2), encoded by llo:LLO_2055.
- 10-Formyltetrahydrofolate + AICAR <=> FAICAR + Tetrahydrofolate in the cytosol. 10-Formyltetrahydrofolate:5'-phosphoribosyl-5-amino-4- (EC 2.1.2.3), encoded by llo:LLO_2727.
- 10-Formyltetrahydrofolate + GAR <=> H+ + Tetrahydrofolate + N-Formyl-GAR in the cytosol. Phosphoribosylglycinamide Formyltransferase (EC 2.1.2.2), encoded by llo:LLO_3280.
- N-Formyl-GAR + H2O + ATP + L-Glutamine => ADP + Phosphate + L-Glutamate + H+ + 5'-Phosphoribosylformylglycinamidine in the cytosol. Phosphoribosylformylglycinamidine Synthase (EC 6.3.5.3), encoded by taci:TDSAC_1210 or hco:LOKO_01542.
- 5'-Phosphoribosylformylglycinamidine + ATP <=> AIR + ADP + Phosphate + H+ in the cytosol. Phosphoribosylformylglycinamidine Cyclo-Ligase (EC 6.3.3.1), encoded by llo:LLO_3275 or kbs:EPA93_31380.
- FAICAR => H2O + IMP in the cytosol. IMP 1,2-hydrolase (decyclizing) (EC 2.1.2.3, 3.5.4.10), encoded by llo:LLO_2727.
- H2O + Adenosine <=> Adenine + beta-D-Ribofuranose in the cytosol. N-Ribosyladenine Ribohydrolase (EC 3.2.2.1, 3.2.2.7), encoded by cek:D0B88_01565.
- Adenine + PRPP => PPi + AMP + H+ in the cytosol. ADENPRIBOSYLTRAN-RXN (EC 2.4.2.7, 2.4.2.8), encoded by syf:Synpcc7942_2454 or llo:LLO_1593.
- H2O + ADP => Phosphate + AMP + 2 H+ in the cytosol. ADP phosphohydrolase (EC 3.6.1.5), encoded by lpa:lpa_01464.
- H2O + GTP => Phosphate + GDP + H+ in the cytosol. 3.6.5.1-RXN (EC 3.6.1.15, 3.6.1.5), encoded by lpa:lpa_01464.
- H2O + GDP => Phosphate + 2 H+ + GMP in the cytosol. Nucleoside-Diphosphatase (Gdp), Golgi (EC 3.6.1.42, 3.6.1.5, 3.6.1.6), encoded by lpa:lpa_01464.
- ATP + GTP <=> AMP + 2 H+ + Guanosine 5'-triphosphate,3'-diphosphate in the cytosol. Gtp Diphosphokinase (EC 2.7.6.5), encoded by llo:LLO_1756 or llo:LLO_0908.
- Guanosine 5'-triphosphate,3'-diphosphate + H2O => Guanosine 3',5'-bis(diphosphate) + Phosphate + H+ in the cytosol. Guanosine-5'-Triphosphate,3'-Diphosphate Pyrophosphatase (EC 3.6.1.11, 3.6.1.40), encoded by tid:Thein_0147 or cthi:THC_1650 or tav:G4V39_10830.
- H2O + Guanosine 3',5'-bis(diphosphate) => PPi + GDP in the cytosol. Guanosine-3',5'-bis(diphosphate) 3'-pyrophosphohydrolase (EC 3.1.7.2), encoded by llo:LLO_0908.
- XTP + H2O => PPi + 2 H+ + XMP in the cytosol. XTP pyrophosphohydrolase (EC 3.6.1.-, 3.6.1.19, 3.6.1.66), encoded by llo:LLO_3056 or cst:CLOST_0588.
- H2O + GTP => PPi + 2 H+ + GMP in the cytosol. GTP diphosphohydrolase (diphosphate-forming) (EC 3.6.1.19, 3.6.1.8), encoded by llo:LLO_3056 or cst:CLOST_0588 or thap:FNC98_12040.
- 5-Amino-4-imidazolecarboxyamide + PRPP => AICAR + PPi + H+ in the cytosol. 1-(5'-Phosphoribosyl)-5-Amino-4-Imidazolecarboxamide:Pyrophosphate Phosphoribosyltransferase (EC 2.4.2.7), encoded by syf:Synpcc7942_2454.
- H2O + L-Glutamine + PRPP => PPi + L-Glutamate + H+ + 5-Phosphoribosylamine in the cytosol. Glutamine Ribosylpyrophosphate 5-Phosphate Amidotransferase (EC 2.4.2.14), encoded by llo:LLO_3278.
- 5-Phosphoribosylamine + ATP + Glycine => GAR + ADP + Phosphate + H+ in the cytosol. Phosphoribosylglycinamide Synthetase (EC 6.3.4.13), encoded by llo:LLO_3279.
- Urate + NADH + O2 + H+ => 5-Hydroxyisourate + H2O + NAD in the cytosol. Urate,Nadh:Oxygen Oxidoreductase (5-Hydroxyisourate Forming) (EC 1.14.13.113), encoded by bfd:NCTC4823_00228 or kgy:EHF36_08190 or gmr:GmarT_00540.
- H2O + AMP => Phosphate + Adenosine in the cytosol. 5'-Nucleotidase (EC 3.1.3.5), encoded by mes:Meso_2725 or pcay:FRD00_28655 or llo:LLO_1149 or bana:BARAN1_0251 or mdv:C5Q96_06450.
- dAMP + H2O => Deoxyadenosine + Phosphate in the cytosol. 2'-Deoxyadenosine 5'-monophosphate phosphohydrolase (EC 3.1.3.5), encoded by mes:Meso_2725 or pcay:FRD00_28655 or llo:LLO_1149 or bana:BARAN1_0251 or mdv:C5Q96_06450.
- H2O + H+ + Deoxyadenosine <=> Deoxyinosine + NH3 in the cytosol. Deoxyadenosine Aminohydrolase (EC 3.5.4.4), encoded by llo:LLO_2699 or llo:LLO_2743.
- 5'-Phosphoribosyl-4-carboxy-5-aminoimidazole => 5-phosphoribosyl-5-carboxyaminoimidazole + H+ in the cytosol. 5-carboxyamino-1-(5-phospho-D-ribosyl)imidazole carboxymutase (EC 5.4.99.18), encoded by llo:LLO_3281.
- ATP + L-Aspartate + 5'-Phosphoribosyl-4-carboxy-5-aminoimidazole => SAICAR + ADP + Phosphate + 2 H+ in the cytosol. Phosphoribosylaminoimidazole-Succinocarboxamide Synthetase (EC 6.3.2.6), encoded by llo:LLO_3277.
- ADPribose + H2O => AMP + 2 H+ + ribose-5-phosphate in the cytosol. Adp-Ribose Pyrophosphatase (EC 3.6.1.-, 3.6.1.13, 3.6.1.21), encoded by hhy:Halhy_1686.
- =>. ATP:ADP phosphatransferase, encoded by llo:LLO_1528. Closed in the default model.
- ATP + GDP <=> ADP + GTP in the cytosol. Gdp Phosphotransferase (EC 2.7.4.6), encoded by llo:LLO_1528.
- dIDP + ATP <=> dITP + ADP in the cytosol. Atp:Didp Phosphotransferase (EC 2.7.4.6), encoded by llo:LLO_1528.
- dITP + H2O => dIMP + PPi + 2 H+ in the cytosol. 2'-Deoxyinosine-5'-triphosphate pyrophosphohydrolase (EC 3.6.1.-, 3.6.1.19), encoded by llo:LLO_3056 or cst:CLOST_0588.
- (S)-(+)-allantoin + H2O => Allantoate + H+ in the cytosol. Allantoinase (EC 3.5.2.5), encoded by llo:LLO_1318.
- H2O + ATP => PPi + AMP + 2 H+ in the cytosol. ATP Pyrophosphatase (EC 3.6.1.8), encoded by thap:FNC98_12040.
- ATP + AMP + H+ <=> 2 ADP in the cytosol. Adenylokinase (EC 2.7.4.3), encoded by llo:LLO_1497.
- ATP + APS => AppppA + Sulfate + H+ in the cytosol. APS:ATP adenylyltransferase (EC 2.7.7.53), encoded by mmal:CKJ54_13250 or pfi:PFC_04760.
- H2O + AppppA <=> 2 ADP in the cytosol. Bis(5'-Nucleosyl)-Tetraphosphatase (Symmetrical) (EC 3.6.1.41), encoded by llo:LLO_0128.
- ATP + ADP => Phosphate + H+ + AppppA in the cytosol. ADP:ATP adenylyltransferase (EC 2.7.7.53), encoded by mmal:CKJ54_13250 or pfi:PFC_04760.
- IDP + H2O => Phosphate + 2 H+ + IMP in the cytosol. Idp Phosphohydrolase (EC 3.6.1.5, 3.6.1.6, 3.6.1.64), encoded by lpa:lpa_01464.
- ITP + H2O => Phosphate + H+ + IDP in the cytosol. Itp Phosphohydrolase (EC 3.6.1.-, 3.6.1.15, 3.6.1.5), encoded by lpa:lpa_01464.
- ATP + IDP <=> ADP + ITP in the cytosol. ATP:IDP phosphotransferase (EC 2.7.4.6), encoded by llo:LLO_1528.
- H2O + ITP => PPi + 2 H+ + IMP in the cytosol. Inosine 5'-triphosphate pyrophosphohydrolase (EC 3.6.1.-, 3.6.1.19, 3.6.1.8), encoded by llo:LLO_3056 or cst:CLOST_0588 or thap:FNC98_12040.